AGORA2 Helicobacter pylori Hp A 5: Pentose phosphate pathway
Organism: Helicobacter pylori Hp A 5
18 reactions and 15 genes.
Reactions are grouped by the subsystem they have in other AGORA2 strains.

reaction | equation | compartment | EC | gene rule | PMID
arabinose isomerase | D-Arabinose <=> D-ribulose | cytoplasm | 5.3.1.3 | - | -
D-ribulokinase (reversible) | ATP + D-ribulose <=> ADP + H+ + D-ribulose 5-phosphate(2-) | cytoplasm | 2.7.1.16, 2.7.1.47 | AYS52_RS00900 or WP_001228596.1 | -
Ribulose 5-Phosphate 3-Epimerase | D-ribulose 5-phosphate(2-) <=> D-xylulose 5-phosphate(2-) | cytoplasm | 5.1.3.1 | AYS52_RS06565 or WP_000861422.1 | -
D-xylulose-5-phosphate:thiamin diphosphate glycolaldehydetransferase | H+ + Thiamine diphosphate + D-xylulose 5-phosphate(2-) <=> alpha,beta-Dihydroxyethyl-ThDP + Glyceraldehyde 3-phosphate | cytoplasm | - | WP_001876922.1 | -
Transaldolase | Glyceraldehyde 3-phosphate + Sedoheptulose 7-phosphate <=> D-Erythrose 4-phosphate + D-Fructose 6-phosphate | cytoplasm | 2.2.1.2 | 992033.3.1441_41.peg | -
Sedoheptulose 1,7-bisphosphate D-glyceraldehyde-3-phosphate-lyase | Sedoheptulose 1,7-bisphosphate <=> Dihydroxyacetone phosphate + D-Erythrose 4-phosphate | cytoplasm | 4.1.2.13 | AYS52_RS01240 | -
Transketolase | D-Erythrose 4-phosphate + D-xylulose 5-phosphate(2-) <=> D-Fructose 6-phosphate + Glyceraldehyde 3-phosphate | cytoplasm | 2.2.1.1 | 992033.3.464_42.peg | -
Transketolase | alpha-D-Ribose 5-phosphate + D-xylulose 5-phosphate(2-) <=> Glyceraldehyde 3-phosphate + Sedoheptulose 7-phosphate | cytoplasm | 2.2.1.1 | 992033.3.464_42.peg | -
beta-D-Glucose-6-phosphateNADP+ 1-oxoreductase | beta-D-glucose 6-phosphate + NADP+ <=> 6-phospho-D-glucono-1,5-lactone + H+ + NADPH | cytoplasm | 1.1.1.49 | 992033.3.591_46.peg | -
Glucose 6-Phosphate Dehydrogenase | D-Glucose 6-phosphate + NADP+ <=> 6-phospho-D-glucono-1,5-lactone + H+ + NADPH | cytoplasm | 1.1.1.363, 1.1.1.49 | 992033.3.591_46.peg | -
6-Phosphogluconolactonase | 6-phospho-D-glucono-1,5-lactone + H2O => 6-Phospho-D-gluconate + H+ | cytoplasm | 3.1.1.31 | 992033.3.590_31.peg | -
6-phosphogluconate dehydratase | 6-Phospho-D-gluconate => 2-Dehydro-3-deoxy-D-gluconate 6-phosphate + H2O | cytoplasm | 4.2.1.12 | 992033.3.592_2.peg | -
2-dehydro-3-deoxy-phosphogluconate aldolase | 2-Dehydro-3-deoxy-D-gluconate 6-phosphate => Glyceraldehyde 3-phosphate + Pyruvate | cytoplasm | 4.1.2.14 | - | -
Glucose dehydrogenase (ubiquinone-8 as acceptor), periplasmatic | D-glucose [periplasm] + H2O [periplasm] + Ubiquinone-8 [cytoplasm] => D-gluconate [periplasm] + H+ [periplasm] + Ubiquinol-8 [cytoplasm] | several | - | - | -
gluconokinase | ATP + D-gluconate => 6-Phospho-D-gluconate + ADP + H+ | cytoplasm | 2.7.1.12 | - | -
Phosphopentomutase | alpha-D-Ribose 1-phosphate <=> alpha-D-Ribose 5-phosphate | cytoplasm | 5.4.2.-, 5.4.2.2, 5.4.2.7 | AYS52_RS05585 or WP_001172190.1 | -
Phosphoribosylpyrophosphate Synthetase | ATP + alpha-D-Ribose 5-phosphate <=> AMP + H+ + 5-Phospho-alpha-D-ribose 1-diphosphate | cytoplasm | 2.7.6.1 | AYS52_RS04415 or WP_001877040.1 | -
2-Deoxy-D-Ribose 1-Phosphate 1, 5-Phosphomutase Ec:5.4.2.7 | 2-Deoxy-D-ribose 1-phosphate <=> 2-deoxy-D-ribose 5-phosphate(2-) | cytoplasm | 5.4.2.7 | WP_001172190.1 or AYS52_RS05585 | -